Alanine and Aspartate Metabolism in an organism or community that the file does not name
Subsystem of ECOR32_model (tsuruubi/ECORMA), a genome-scale metabolic model of an organism or community that the file does not name. It holds 9 reactions and 15 genes.
The model file names no subsystems; reactions are grouped by the subsystem or pathway that their identifiers have in BiGG, VMH, KEGG or MetaCyc, so a group may be only a fragment of its pathway.

- L-Alanine <-> D-Alanine in the cytosol. Alanine racemase (EC 5.1.1.1), encoded by ECOR32_cds_0145 or ECOR32_cds_0704 or ECOR32_cds_2542.
- D-Alanine + FAD + H2O -> FADH2 + Ammonium + Pyruvate in the cytosol. D-Amino acid dehydrogenase (EC 1.4.99.1), encoded by ECOR32_cds_0144.
- 2-Oxoglutarate + L-Alanine <-> L-Glutamate + Pyruvate in the cytosol. L-alanine transaminase (EC 2.6.1.2), encoded by ECOR32_cds_0405 or ECOR32_cds_3738.
- 2-Oxoglutarate + L-Aspartate <-> L-Glutamate + Oxaloacetate in the cytosol. Aspartate transaminase (EC 2.6.1.1), encoded by ECOR32_cds_1119 or ECOR32_cds_2543 or ECOR32_cds_2952.
- L-Asparagine + H2O -> L-Aspartate + Ammonium in the periplasm. L-asparaginase (EC 3.5.1.1, 3.5.1.38, 3.5.5.4), encoded by ECOR32_cds_0698.
- L-Asparagine + H2O -> L-Aspartate + Ammonium in the cytosol. L-asparaginase (EC 3.5.1.1, 3.5.1.38, 3.5.5.4), encoded by ECOR32_cds_0976 or ECOR32_cds_1505.
- L-Aspartate + ATP + L-Glutamine + H2O -> AMP + L-Asparagine + L-Glutamate + H+ + Diphosphate in the cytosol. Asparagine synthase (glutamine-hydrolysing) (EC 6.3.5.4), encoded by ECOR32_cds_2883.
- L-Aspartate + ATP + Ammonium -> AMP + L-Asparagine + H+ + Diphosphate in the cytosol. Asparagine synthetase (EC 6.3.1.1, 6.3.5.4), encoded by ECOR32_cds_2134 or ECOR32_cds_2883.
- L-Aspartate -> Fumarate + Ammonium in the cytosol. L-aspartase (EC 4.3.1.1), encoded by ECOR32_cds_4522.